One subsystem of AGORA 1.03 Streptococcus gallolyticus subsp. gallolyticus ATCC 43143, a genome-scale metabolic model of Streptococcus gallolyticus subsp. gallolyticus ATCC 43143: 6 reactions and 7 genes.

1. 3, 4-Dihydroxyphenylethyleneglycol:NAD+ Oxidoreductase, EC 1.1.1.1
   3,4-Dihydroxymandelaldehyde + H+ + NADH <-> 3,4-Dihydroxyphenylethyleneglycol + NAD+  (cytosol)
   Genes: g.3836.peg.1272 or g.3836.peg.1390

2. 3-Hydroxy-L-Tyrosine Carboxy-Lyase, EC 4.1.1.28
   L-dopa + H+ -> CO2 + dopaminium(1+)  (cytosol)
   Genes: g.3836.peg.496

3. prephenate dehydrogenase, EC 1.3.1.12
   NAD+ + Prephenate -> 3-(4-hydroxyphenyl)pyruvate + CO2 + NADH  (cytosol)
   Genes: 981539.3.peg.1348

4. Tyrosine Transaminase, EC 2.6.1.1, 2.6.1.5, 2.6.1.57
   2-Oxoglutarate + L-tyrosine <-> 3-(4-hydroxyphenyl)pyruvate + L-glutamate(1-)  (cytosol)
   Genes: 981539.3.peg.831 or 981539.3.peg.1472

5. PrephenateNADP+ oxidoreductase(decarboxylating), EC 1.3.1.13
   NADP+ + Prephenate -> 3-(4-hydroxyphenyl)pyruvate + CO2 + NADPH  (cytosol)
   Genes: g.3836.peg.900

6. L-Tyrosine Carboxy-Lyase, EC 4.1.1.25, 4.1.1.28
   H+ + L-tyrosine -> CO2 + tyraminium  (cytosol)
   Genes: g.3836.peg.496

Subsystem: Tyrosine metabolism